blankName (saracardoso/Metabolic_Models): Transport reactions (part 9 of 20)
Organism: Homo sapiens
4034 reactions and 586 genes.

- NEFA blood pool in → 0.0048 (10Z)-heptadecenoic acid + 0.0016 (11Z,14Z)-eicosadienoic acid + 0.0016 (11Z,14Z,17Z)-eicosatrienoic acid + 0.0001 (13Z)-eicosenoic acid + 0.0001 (13Z)-octadecenoic acid + 0.0001 (13Z,16Z)-docosadienoic acid + 0.0001 (4Z,7Z,10Z,13Z,16Z)-DPA + 0.0001 (6Z,9Z)-octadecadienoic acid + 0.0001 (6Z,9Z,12Z,15Z,18Z)-TPA + 0.0001 (6Z,9Z,12Z,15Z,18Z,21Z)-THA + 0.0001 (7Z)-octadecenoic acid + 0.0001 (7Z)-tetradecenoic acid + 0.0001 (9E)-tetradecenoic acid + 0.0001 (9Z,12Z,15Z,18Z)-TTA + 0.0001 (9Z,12Z,15Z,18Z,21Z)-TPA + 0.0001 10,13,16,19-docosatetraenoic acid + 0.0001 10,13,16-docosatriynoic acid + 0.0001 12,15,18,21-tetracosatetraenoic acid + 0.0001 13,16,19-docosatrienoic acid + 0.0001 7-palmitoleic acid + 0.0001 8,11-eicosadienoic acid + 0.0001 9-eicosenoic acid + 0.0001 9-heptadecylenic acid + 0.0017 adrenic acid + 0.0137 arachidonate + 0.0007 behenic acid + 0.0005 cerotic acid + 0.0001 cis-cetoleic acid + 0.0002 cis-erucic acid + 0.0001 cis-gondoic acid + 0.0001 cis-vaccenic acid + 0.0046 DHA + 0.0025 dihomo-gamma-linolenate + 0.0019 DPA + 0.0011 eicosanoate + 0.0001 elaidate + 0.002 EPA + 0.0048 gamma-linolenate + 0.0001 henicosanoic acid + 0.0034 lauric acid + 0.0012 lignocerate + 0.071 linoleate + 0.0005 linolenate + 0.0056 margaric acid + 0.0005 mead acid + 0.0283 myristic acid + 0.0003 nervonic acid + 0.0001 nonadecylic acid + 0.3746 oleate + 0.0001 omega-3-arachidonic acid + 0.2949 palmitate + 0.0686 palmitolate + 0.003 pentadecylic acid + 0.0001 physeteric acid + 0.1031 stearate + 0.0001 stearidonic acid + 0.0002 tricosanoic acid + 0.0001 tridecylic acid + 0.0001 ximenic acid in the extracellular. MAR00015, no gene assigned. Closed in the default model.
- (10Z)-heptadecenoic acid [extracellular] → (10Z)-heptadecenoic acid [cytosol]. MAR00240, encoded by SLC27A6 or FABP3 or SLC27A1 or CD36 or SLC27A3 or FABP2 or FABP1 or FABP7 or FABP5 or SLC27A4 or FABP6 or FABP4 or FABP12 or FABP9.
- (10Z)-heptadecenoic acid [cytosol] + ATP [cytosol] + H2O [cytosol] → (10Z)-heptadecenoic acid [extracellular] + ADP [cytosol] + H+ [cytosol] + Pi [cytosol]. MAR00243, encoded by ABCA1. Closed in the default model.
- (11Z,14Z)-eicosadienoic acid [extracellular] → (11Z,14Z)-eicosadienoic acid [cytosol]. MAR00428, encoded by SLC27A6 or FABP3 or SLC27A1 or CD36 or SLC27A3 or FABP2 or FABP1 or FABP7 or FABP5 or SLC27A4 or FABP6 or FABP4 or FABP12 or FABP9.
- (11Z,14Z)-eicosadienoic acid [cytosol] + ATP [cytosol] + H2O [cytosol] → (11Z,14Z)-eicosadienoic acid [extracellular] + ADP [cytosol] + H+ [cytosol] + Pi [cytosol]. MAR00431, encoded by ABCA1. Closed in the default model.
- (11Z,14Z,17Z)-eicosatrienoic acid [extracellular] → (11Z,14Z,17Z)-eicosatrienoic acid [cytosol]. MAR00380, encoded by SLC27A6 or FABP3 or SLC27A1 or CD36 or SLC27A3 or FABP2 or FABP1 or FABP7 or FABP5 or SLC27A4 or FABP6 or FABP4 or FABP12 or FABP9.
- (11Z,14Z,17Z)-eicosatrienoic acid [cytosol] + ATP [cytosol] + H2O [cytosol] → (11Z,14Z,17Z)-eicosatrienoic acid [extracellular] + ADP [cytosol] + H+ [cytosol] + Pi [cytosol]. MAR00383, encoded by ABCA1. Closed in the default model.
- (13Z)-eicosenoic acid [extracellular] → (13Z)-eicosenoic acid [cytosol]. MAR00288, encoded by SLC27A6 or FABP3 or SLC27A1 or CD36 or SLC27A3 or FABP2 or FABP1 or FABP7 or FABP5 or SLC27A4 or FABP6 or FABP4 or FABP12 or FABP9.
- (13Z)-eicosenoic acid [cytosol] + ATP [cytosol] + H2O [cytosol] → (13Z)-eicosenoic acid [extracellular] + ADP [cytosol] + H+ [cytosol] + Pi [cytosol]. MAR00291, encoded by ABCA1. Closed in the default model.
- (13Z)-octadecenoic acid [extracellular] → (13Z)-octadecenoic acid [cytosol]. MAR00254, encoded by SLC27A6 or FABP3 or SLC27A1 or CD36 or SLC27A3 or FABP2 or FABP1 or FABP7 or FABP5 or SLC27A4 or FABP6 or FABP4 or FABP12 or FABP9. Closed in the default model.
- (13Z)-octadecenoic acid [cytosol] + ATP [cytosol] + H2O [cytosol] → (13Z)-octadecenoic acid [extracellular] + ADP [cytosol] + H+ [cytosol] + Pi [cytosol]. MAR00257, encoded by ABCA1. Closed in the default model.
- (13Z,16Z)-docosadienoic acid [extracellular] → (13Z,16Z)-docosadienoic acid [cytosol]. MAR00432, encoded by SLC27A6 or FABP3 or SLC27A1 or CD36 or SLC27A3 or FABP2 or FABP1 or FABP7 or FABP5 or SLC27A4 or FABP6 or FABP4 or FABP12 or FABP9. Closed in the default model.
- (13Z,16Z)-docosadienoic acid [cytosol] + ATP [cytosol] + H2O [cytosol] → (13Z,16Z)-docosadienoic acid [extracellular] + ADP [cytosol] + H+ [cytosol] + Pi [cytosol]. MAR00435, encoded by ABCA1.
- (4Z,7Z,10Z,13Z,16Z)-DPA [extracellular] → (4Z,7Z,10Z,13Z,16Z)-DPA [cytosol]. MAR00424, encoded by SLC27A6 or FABP3 or SLC27A1 or CD36 or SLC27A3 or FABP2 or FABP1 or FABP7 or FABP5 or SLC27A4 or FABP6 or FABP4 or FABP12 or FABP9. Closed in the default model.
- (4Z,7Z,10Z,13Z,16Z)-DPA [cytosol] + ATP [cytosol] + H2O [cytosol] → (4Z,7Z,10Z,13Z,16Z)-DPA [extracellular] + ADP [cytosol] + H+ [cytosol] + Pi [cytosol]. MAR00427, encoded by ABCA1. Closed in the default model.
- (6Z,9Z)-octadecadienoic acid [extracellular] → (6Z,9Z)-octadecadienoic acid [cytosol]. MAR00274, encoded by SLC27A6 or FABP3 or SLC27A1 or CD36 or SLC27A3 or FABP2 or FABP1 or FABP7 or FABP5 or SLC27A4 or FABP6 or FABP4 or FABP12 or FABP9. Closed in the default model.
- (6Z,9Z)-octadecadienoic acid [cytosol] + ATP [cytosol] + H2O [cytosol] → (6Z,9Z)-octadecadienoic acid [extracellular] + ADP [cytosol] + H+ [cytosol] + Pi [cytosol]. MAR00277, encoded by ABCA1. Closed in the default model.
- (6Z,9Z,12Z,15Z,18Z)-TPA [extracellular] → (6Z,9Z,12Z,15Z,18Z)-TPA [cytosol]. MAR00420, encoded by SLC27A6 or FABP3 or SLC27A1 or CD36 or SLC27A3 or FABP2 or FABP1 or FABP7 or FABP5 or SLC27A4 or FABP6 or FABP4 or FABP12 or FABP9.
- (6Z,9Z,12Z,15Z,18Z)-TPA [cytosol] + ATP [cytosol] + H2O [cytosol] → (6Z,9Z,12Z,15Z,18Z)-TPA [extracellular] + ADP [cytosol] + H+ [cytosol] + Pi [cytosol]. MAR00423, encoded by ABCA1. Closed in the default model.
- (6Z,9Z,12Z,15Z,18Z,21Z)-THA [extracellular] → (6Z,9Z,12Z,15Z,18Z,21Z)-THA [cytosol]. MAR00372, encoded by SLC27A6 or FABP3 or SLC27A1 or CD36 or SLC27A3 or FABP2 or FABP1 or FABP7 or FABP5 or SLC27A4 or FABP6 or FABP4 or FABP12 or FABP9.
- (6Z,9Z,12Z,15Z,18Z,21Z)-THA [cytosol] + ATP [cytosol] + H2O [cytosol] → (6Z,9Z,12Z,15Z,18Z,21Z)-THA [extracellular] + ADP [cytosol] + H+ [cytosol] + Pi [cytosol]. MAR00375, encoded by ABCA1. Closed in the default model.
- (7Z)-octadecenoic acid [extracellular] → (7Z)-octadecenoic acid [cytosol]. MAR00270, encoded by SLC27A6 or FABP3 or SLC27A1 or CD36 or SLC27A3 or FABP2 or FABP1 or FABP7 or FABP5 or SLC27A4 or FABP6 or FABP4 or FABP12 or FABP9. Closed in the default model.
- (7Z)-octadecenoic acid [cytosol] + ATP [cytosol] + H2O [cytosol] → (7Z)-octadecenoic acid [extracellular] + ADP [cytosol] + H+ [cytosol] + Pi [cytosol]. MAR00273, encoded by ABCA1. Closed in the default model.
- (7Z)-tetradecenoic acid [extracellular] → (7Z)-tetradecenoic acid [cytosol]. MAR00203, encoded by SLC27A6 or FABP3 or SLC27A1 or CD36 or SLC27A3 or FABP2 or FABP1 or FABP7 or FABP5 or SLC27A4 or FABP6 or FABP4 or FABP12 or FABP9. Closed in the default model.
- (7Z)-tetradecenoic acid [cytosol] + ATP [cytosol] + H2O [cytosol] → (7Z)-tetradecenoic acid [extracellular] + ADP [cytosol] + H+ [cytosol] + Pi [cytosol]. MAR00207, encoded by ABCA1. Closed in the default model.
- (9E)-tetradecenoic acid [extracellular] → (9E)-tetradecenoic acid [cytosol]. MAR00199, encoded by SLC27A6 or FABP3 or SLC27A1 or CD36 or SLC27A3 or FABP2 or FABP1 or FABP7 or FABP5 or SLC27A4 or FABP6 or FABP4 or FABP12 or FABP9. Closed in the default model.
- (9E)-tetradecenoic acid [cytosol] + ATP [cytosol] + H2O [cytosol] → (9E)-tetradecenoic acid [extracellular] + ADP [cytosol] + H+ [cytosol] + Pi [cytosol]. MAR00202, encoded by ABCA1. Closed in the default model.
- (9Z,12Z,15Z,18Z)-TTA [extracellular] → (9Z,12Z,15Z,18Z)-TTA [cytosol]. MAR00416, encoded by SLC27A6 or FABP3 or SLC27A1 or CD36 or SLC27A3 or FABP2 or FABP1 or FABP7 or FABP5 or SLC27A4 or FABP6 or FABP4 or FABP12 or FABP9.
- (9Z,12Z,15Z,18Z)-TTA [cytosol] + ATP [cytosol] + H2O [cytosol] → (9Z,12Z,15Z,18Z)-TTA [extracellular] + ADP [cytosol] + H+ [cytosol] + Pi [cytosol]. MAR00419, encoded by ABCA1. Closed in the default model.
- (9Z,12Z,15Z,18Z,21Z)-TPA [extracellular] → (9Z,12Z,15Z,18Z,21Z)-TPA [cytosol]. MAR00368, encoded by SLC27A6 or FABP3 or SLC27A1 or CD36 or SLC27A3 or FABP2 or FABP1 or FABP7 or FABP5 or SLC27A4 or FABP6 or FABP4 or FABP12 or FABP9.
- (9Z,12Z,15Z,18Z,21Z)-TPA [cytosol] + ATP [cytosol] + H2O [cytosol] → (9Z,12Z,15Z,18Z,21Z)-TPA [extracellular] + ADP [cytosol] + H+ [cytosol] + Pi [cytosol]. MAR00371, encoded by ABCA1. Closed in the default model.
- 10,13,16,19-docosatetraenoic acid [extracellular] → 10,13,16,19-docosatetraenoic acid [cytosol]. MAR00388, encoded by SLC27A6 or FABP3 or SLC27A1 or CD36 or SLC27A3 or FABP2 or FABP1 or FABP7 or FABP5 or SLC27A4 or FABP6 or FABP4 or FABP12 or FABP9.
- 10,13,16,19-docosatetraenoic acid [cytosol] + ATP [cytosol] + H2O [cytosol] → 10,13,16,19-docosatetraenoic acid [extracellular] + ADP [cytosol] + H+ [cytosol] + Pi [cytosol]. MAR00391, encoded by ABCA1. Closed in the default model.
- 10,13,16-docosatriynoic acid [extracellular] → 10,13,16-docosatriynoic acid [cytosol]. MAR00436, encoded by SLC27A6 or FABP3 or SLC27A1 or CD36 or SLC27A3 or FABP2 or FABP1 or FABP7 or FABP5 or SLC27A4 or FABP6 or FABP4 or FABP12 or FABP9. Closed in the default model.
- 10,13,16-docosatriynoic acid [cytosol] + ATP [cytosol] + H2O [cytosol] → 10,13,16-docosatriynoic acid [extracellular] + ADP [cytosol] + H+ [cytosol] + Pi [cytosol]. MAR00439, encoded by ABCA1.
- 12,15,18,21-tetracosatetraenoic acid [extracellular] → 12,15,18,21-tetracosatetraenoic acid [cytosol]. MAR00392, encoded by SLC27A6 or FABP3 or SLC27A1 or CD36 or SLC27A3 or FABP2 or FABP1 or FABP7 or FABP5 or SLC27A4 or FABP6 or FABP4 or FABP12 or FABP9. Closed in the default model.
- 12,15,18,21-tetracosatetraenoic acid [cytosol] + ATP [cytosol] + H2O [cytosol] → 12,15,18,21-tetracosatetraenoic acid [extracellular] + ADP [cytosol] + H+ [cytosol] + Pi [cytosol]. MAR00395, encoded by ABCA1.
- 13,16,19-docosatrienoic acid [extracellular] → 13,16,19-docosatrienoic acid [cytosol]. MAR00384, encoded by SLC27A6 or FABP3 or SLC27A1 or CD36 or SLC27A3 or FABP2 or FABP1 or FABP7 or FABP5 or SLC27A4 or FABP6 or FABP4 or FABP12 or FABP9. Closed in the default model.
- 13,16,19-docosatrienoic acid [cytosol] + ATP [cytosol] + H2O [cytosol] → 13,16,19-docosatrienoic acid [extracellular] + ADP [cytosol] + H+ [cytosol] + Pi [cytosol]. MAR00387, encoded by ABCA1.
- 7-palmitoleic acid [extracellular] → 7-palmitoleic acid [cytosol]. MAR00232, encoded by SLC27A6 or FABP3 or SLC27A1 or CD36 or SLC27A3 or FABP2 or FABP1 or FABP7 or FABP5 or SLC27A4 or FABP6 or FABP4 or FABP12 or FABP9. Closed in the default model.
- 7-palmitoleic acid [cytosol] + ATP [cytosol] + H2O [cytosol] → 7-palmitoleic acid [extracellular] + ADP [cytosol] + H+ [cytosol] + Pi [cytosol]. MAR00235, encoded by ABCA1. Closed in the default model.
- 8,11-eicosadienoic acid [extracellular] → 8,11-eicosadienoic acid [cytosol]. MAR00300, encoded by SLC27A6 or FABP3 or SLC27A1 or CD36 or SLC27A3 or FABP2 or FABP1 or FABP7 or FABP5 or SLC27A4 or FABP6 or FABP4 or FABP12 or FABP9. Closed in the default model.
- 8,11-eicosadienoic acid [cytosol] + ATP [cytosol] + H2O [cytosol] → 8,11-eicosadienoic acid [extracellular] + ADP [cytosol] + H+ [cytosol] + Pi [cytosol]. MAR00303, encoded by ABCA1. Closed in the default model.
- 9-eicosenoic acid [extracellular] → 9-eicosenoic acid [cytosol]. MAR00296, encoded by SLC27A6 or FABP3 or SLC27A1 or CD36 or SLC27A3 or FABP2 or FABP1 or FABP7 or FABP5 or SLC27A4 or FABP6 or FABP4 or FABP12 or FABP9.
- 9-eicosenoic acid [cytosol] + ATP [cytosol] + H2O [cytosol] → 9-eicosenoic acid [extracellular] + ADP [cytosol] + H+ [cytosol] + Pi [cytosol]. MAR00299, encoded by ABCA1. Closed in the default model.
- 9-heptadecylenic acid [extracellular] → 9-heptadecylenic acid [cytosol]. MAR00244, encoded by SLC27A6 or FABP3 or SLC27A1 or CD36 or SLC27A3 or FABP2 or FABP1 or FABP7 or FABP5 or SLC27A4 or FABP6 or FABP4 or FABP12 or FABP9. Closed in the default model.
- 9-heptadecylenic acid [cytosol] + ATP [cytosol] + H2O [cytosol] → 9-heptadecylenic acid [extracellular] + ADP [cytosol] + H+ [cytosol] + Pi [cytosol]. MAR00247, encoded by ABCA1. Closed in the default model.
- adrenic acid [extracellular] → adrenic acid [cytosol]. MAR00412, encoded by SLC27A6 or FABP3 or SLC27A1 or CD36 or SLC27A3 or FABP2 or FABP1 or FABP7 or FABP5 or SLC27A4 or FABP6 or FABP4 or FABP12 or FABP9.
- adrenic acid [cytosol] + ATP [cytosol] + H2O [cytosol] → ADP [cytosol] + adrenic acid [extracellular] + H+ [cytosol] + Pi [cytosol]. MAR00415, encoded by ABCA1. Closed in the default model.
- adrenic acid [extracellular] + Na+ [extracellular] → adrenic acid [cytosol] + Na+ [cytosol]. MAR08944 (EC 6.2.1.-), encoded by SLC27A6 or SLC27A1 or SLC27A3 or SLC27A4. Closed in the default model.
- behenic acid [extracellular] → behenic acid [cytosol]. MAR00312, encoded by SLC27A6 or FABP3 or SLC27A1 or CD36 or SLC27A3 or FABP2 or FABP1 or FABP7 or FABP5 or SLC27A4 or FABP6 or FABP4 or FABP12 or FABP9.
- ATP [cytosol] + behenic acid [cytosol] + H2O [cytosol] → ADP [cytosol] + behenic acid [extracellular] + H+ [cytosol] + Pi [cytosol]. MAR00317, encoded by ABCA1. Closed in the default model.
- cerotic acid [extracellular] → cerotic acid [cytosol]. MAR00340, encoded by SLC27A6 or FABP3 or SLC27A1 or CD36 or SLC27A3 or FABP2 or FABP1 or FABP7 or FABP5 or SLC27A4 or FABP6 or FABP4 or FABP12 or FABP9.
- ATP [cytosol] + cerotic acid [cytosol] + H2O [cytosol] → ADP [cytosol] + cerotic acid [extracellular] + H+ [cytosol] + Pi [cytosol]. MAR00343, encoded by ABCA1. Closed in the default model.
- cis-cetoleic acid [extracellular] → cis-cetoleic acid [cytosol]. MAR00322, encoded by SLC27A6 or FABP3 or SLC27A1 or CD36 or SLC27A3 or FABP2 or FABP1 or FABP7 or FABP5 or SLC27A4 or FABP6 or FABP4 or FABP12 or FABP9. Closed in the default model.
- ATP [cytosol] + cis-cetoleic acid [cytosol] + H2O [cytosol] → ADP [cytosol] + cis-cetoleic acid [extracellular] + H+ [cytosol] + Pi [cytosol]. MAR00325, encoded by ABCA1.
- cis-erucic acid [extracellular] → cis-erucic acid [cytosol]. MAR00318, encoded by SLC27A6 or FABP3 or SLC27A1 or CD36 or SLC27A3 or FABP2 or FABP1 or FABP7 or FABP5 or SLC27A4 or FABP6 or FABP4 or FABP12 or FABP9.
- ATP [cytosol] + cis-erucic acid [cytosol] + H2O [cytosol] → ADP [cytosol] + cis-erucic acid [extracellular] + H+ [cytosol] + Pi [cytosol]. MAR00321, encoded by ABCA1. Closed in the default model.
- cis-gondoic acid [extracellular] → cis-gondoic acid [cytosol]. MAR00292, encoded by SLC27A6 or FABP3 or SLC27A1 or CD36 or SLC27A3 or FABP2 or FABP1 or FABP7 or FABP5 or SLC27A4 or FABP6 or FABP4 or FABP12 or FABP9.
- ATP [cytosol] + cis-gondoic acid [cytosol] + H2O [cytosol] → ADP [cytosol] + cis-gondoic acid [extracellular] + H+ [cytosol] + Pi [cytosol]. MAR00295, encoded by ABCA1. Closed in the default model.
- ATP [cytosol] + cis-gondoic acid [extracellular] + H2O [cytosol] → ADP [cytosol] + cis-gondoic acid [cytosol] + H+ [cytosol] + Pi [cytosol]. Transport of 11-Cis-Eicosenoate, Active, encoded by SLC27A5 or SLC27A6 or SLC27A1 or SLC27A2 or SLC27A3 or SLC27A4. PMID 16868315, 17901542, 16357361, 17495600. Closed in the default model.
- cis-vaccenic acid [extracellular] → cis-vaccenic acid [cytosol]. MAR00258, encoded by SLC27A6 or FABP3 or SLC27A1 or CD36 or SLC27A3 or FABP2 or FABP1 or FABP7 or FABP5 or SLC27A4 or FABP6 or FABP4 or FABP12 or FABP9. Closed in the default model.
- ATP [cytosol] + cis-vaccenic acid [cytosol] + H2O [cytosol] → ADP [cytosol] + cis-vaccenic acid [extracellular] + H+ [cytosol] + Pi [cytosol]. MAR00261, encoded by ABCA1.
- DHA [extracellular] → DHA [cytosol]. MAR00376, encoded by SLC27A6 or FABP3 or SLC27A1 or CD36 or SLC27A3 or FABP2 or FABP1 or FABP7 or FABP5 or SLC27A4 or FABP6 or FABP4 or FABP12 or FABP9.
- ATP [cytosol] + DHA [cytosol] + H2O [cytosol] → ADP [cytosol] + DHA [extracellular] + H+ [cytosol] + Pi [cytosol]. MAR00379, encoded by ABCA1. Closed in the default model.
- DHA [extracellular] + Na+ [extracellular] → DHA [cytosol] + Na+ [cytosol]. MAR08945 (EC 6.2.1.-), encoded by SLC27A6 or SLC27A1 or SLC27A3 or SLC27A4. Closed in the default model.
- DPA [extracellular] → DPA [cytosol]. MAR00364, encoded by SLC27A6 or FABP3 or SLC27A1 or CD36 or SLC27A3 or FABP2 or FABP1 or FABP7 or FABP5 or SLC27A4 or FABP6 or FABP4 or FABP12 or FABP9.
- ATP [cytosol] + DPA [cytosol] + H2O [cytosol] → ADP [cytosol] + DPA [extracellular] + H+ [cytosol] + Pi [cytosol]. MAR00367, encoded by ABCA1. Closed in the default model.
- eicosanoate [extracellular] → eicosanoate [cytosol]. MAR00282, encoded by SLC27A6 or FABP3 or SLC27A1 or CD36 or SLC27A3 or FABP2 or FABP1 or FABP7 or FABP5 or SLC27A4 or FABP6 or FABP4 or FABP12 or FABP9. Closed in the default model.
- ATP [cytosol] + eicosanoate [cytosol] + H2O [cytosol] → ADP [cytosol] + eicosanoate [extracellular] + H+ [cytosol] + Pi [cytosol]. MAR00287, encoded by ABCA1.
- eicosanoate [extracellular] + Na+ [extracellular] → eicosanoate [cytosol] + Na+ [cytosol]. MAR08942 (EC 6.2.1.-), encoded by SLC27A6 or SLC27A1 or SLC27A3 or SLC27A4. Closed in the default model.
- ATP [cytosol] + CoA [cytosol] + eicosanoate [extracellular] → AMP [cytosol] + eicosanoyl-CoA [cytosol] + PPi [cytosol]. Uptake of Arachidate, no gene assigned. PMID 10518211, 20086080, 12856180, 26635907. Closed in the default model.
- eicosanoyl-CoA [cytosol] ⇌ eicosanoyl-CoA [peroxisome]. Fatty Acid Intracellular Transport, no gene assigned.
- elaidate [extracellular] → elaidate [cytosol]. MAR00266, encoded by SLC27A6 or FABP3 or SLC27A1 or CD36 or SLC27A3 or FABP2 or FABP1 or FABP7 or FABP5 or SLC27A4 or FABP6 or FABP4 or FABP12 or FABP9. PMID 12856180, 12883891, 11023036, 1554704, 18021224, 4553030, 793184, 8725559, 8781017, 12739169. Closed in the default model.
- ATP [cytosol] + elaidate [cytosol] + H2O [cytosol] → ADP [cytosol] + elaidate [extracellular] + H+ [cytosol] + Pi [cytosol]. MAR00269, encoded by ABCA1. PMID 16858612.
- EPA [extracellular] → EPA [cytosol]. MAR00360, encoded by SLC27A6 or FABP3 or SLC27A1 or CD36 or SLC27A3 or FABP2 or FABP1 or FABP7 or FABP5 or SLC27A4 or FABP6 or FABP4 or FABP12 or FABP9.
- ATP [cytosol] + EPA [cytosol] + H2O [cytosol] → ADP [cytosol] + EPA [extracellular] + H+ [cytosol] + Pi [cytosol]. MAR00363, encoded by ABCA1. Closed in the default model.
- EPA [cytosol] ⇌ EPA [peroxisome]. MAR02575, no gene assigned.
- EPA [cytosol] ⇌ EPA [nucleus]. MAR02564, no gene assigned.
- EPA + H+ + NADPH + O2 → (18R)-HEPE + H2O + NADP+ in the cytosol. MAR02585 (EC 1.14.99.1), encoded by PTGS2 or PTGS1.
- (18R)-HEPE [cytosol] + ATP [cytosol] + H2O [cytosol] → ADP [cytosol] + H+ [cytosol] + Pi [cytosol] + (18R)-HEPE [extracellular]. Transport (ATP-Dependent) into Extracellular Space (EC 3.6.3.44), encoded by ABCC1 or ABCC4. PMID 18353444, 23945567.
- EPA [cytosol] ⇌ EPA [endoplasmic reticulum]. MAR02569, no gene assigned.
- henicosanoic acid [extracellular] → henicosanoic acid [cytosol]. MAR00308, encoded by SLC27A6 or FABP3 or SLC27A1 or CD36 or SLC27A3 or FABP2 or FABP1 or FABP7 or FABP5 or SLC27A4 or FABP6 or FABP4 or FABP12 or FABP9.
- ATP [cytosol] + H2O [cytosol] + henicosanoic acid [cytosol] → ADP [cytosol] + H+ [cytosol] + henicosanoic acid [extracellular] + Pi [cytosol]. MAR00311, encoded by ABCA1. Closed in the default model.
- lauric acid [extracellular] → lauric acid [cytosol]. MAR00187, encoded by SLC27A6 or FABP3 or SLC27A1 or CD36 or SLC27A3 or FABP2 or FABP1 or FABP7 or FABP5 or SLC27A4 or FABP6 or FABP4 or FABP12 or FABP9. PMID 12856180, 12883891, 11023036, 1554704, 18021224, 4553030, 793184, 8725559, 8781017, 12739169. Closed in the default model.
- ATP [cytosol] + H2O [cytosol] + lauric acid [cytosol] → ADP [cytosol] + H+ [cytosol] + lauric acid [extracellular] + Pi [cytosol]. MAR00190, encoded by CA12 or CA2 or CA9 or CA14 or CA6 or CA1 or NAE1 or CA3 or ABCA1 or AP1G1 or CA4 or CA7 or CA5B or CA5A or CA8 or CA13. PMID 16858612.
- lignocerate [extracellular] → lignocerate [cytosol]. MAR00330, encoded by SLC27A6 or FABP3 or SLC27A1 or CD36 or SLC27A3 or FABP2 or FABP1 or FABP7 or FABP5 or SLC27A4 or FABP6 or FABP4 or FABP12 or FABP9. PMID 12856180, 12883891, 11023036, 1554704, 18021224, 4553030, 793184, 8725559, 8781017, 12739169. Closed in the default model.
- ATP [cytosol] + H2O [cytosol] + lignocerate [cytosol] → ADP [cytosol] + H+ [cytosol] + lignocerate [extracellular] + Pi [cytosol]. MAR00335, encoded by ABCA1. PMID 16858612. Closed in the default model.
- lignocerate [extracellular] + Na+ [extracellular] → lignocerate [cytosol] + Na+ [cytosol]. MAR08946 (EC 6.2.1.-), encoded by SLC27A6 or SLC27A1 or SLC27A3 or SLC27A4. Closed in the default model.
- ATP [cytosol] + CoA [cytosol] + lignocerate [extracellular] → AMP [cytosol] + PPi [cytosol] + tetracosanoyl-CoA [cytosol]. Lignocerate Transport by FATP, encoded by SLC27A1 or SLC27A2.
- tetracosanoyl-CoA [cytosol] ⇌ tetracosanoyl-CoA [peroxisome]. MAR03019, encoded by ABCD1.
- ATP [cytosol] + H2O [cytosol] + tetracosanoyl-CoA [cytosol] → ADP [cytosol] + H+ [cytosol] + Pi [cytosol] + tetracosanoyl-CoA [peroxisome]. Transport of Lignocericyl Coenzyme A from Cytosol to Peroxisome., encoded by ABCD1 and ABCD2. PMID 17039367, 11248239, 18854420. Closed in the default model.
- linoleate [extracellular] → linoleate [cytosol]. MAR00396, encoded by SLC27A6 or FABP3 or SLC27A1 or CD36 or SLC27A3 or FABP2 or FABP1 or FABP7 or FABP5 or SLC27A4 or FABP6 or FABP4 or FABP12 or FABP9. PMID 12883891, 12856180, 11023036, 1554704, 18021224, 4553030, 793184, 8725559, 8781017, 12739169. Closed in the default model.
- ATP [cytosol] + H2O [cytosol] + linoleate [cytosol] → ADP [cytosol] + H+ [cytosol] + linoleate [extracellular] + Pi [cytosol]. MAR00399, encoded by ABCA1. PMID 16858612.
- ATP [cytosol] + CoA [cytosol] + linoleate [extracellular] → AMP [cytosol] + linoleoyl-CoA [cytosol] + PPi [cytosol]. Uptake of Linoleic Acid, encoded by SLC27A4. PMID 10518211, 20086080, 12856180, 26635907. Closed in the default model.
- ATP [cytosol] + H2O [cytosol] + linoleoyl-CoA [cytosol] → ADP [cytosol] + H+ [cytosol] + linoleoyl-CoA [peroxisome] + Pi [cytosol]. MAR03013, encoded by IDH3G or PDZD4 or ABCD1 or SLC6A8 or PNCK or DUSP9 or SSR4 or SRPK3 or BCAP31 or PLXNB3 or L1CAM. PMID 18619829.
- linoleoyl-CoA [cytosol] ⇌ linoleoyl-CoA [endoplasmic reticulum]. Transport Reaction (EC 2.3.1.15), no gene assigned. PMID 17466261.
- margaric acid [extracellular] → margaric acid [cytosol]. MAR00236, encoded by SLC27A6 or FABP3 or SLC27A1 or CD36 or SLC27A3 or FABP2 or FABP1 or FABP7 or FABP5 or SLC27A4 or FABP6 or FABP4 or FABP12 or FABP9.
- ATP [cytosol] + H2O [cytosol] + margaric acid [cytosol] → ADP [cytosol] + H+ [cytosol] + margaric acid [extracellular] + Pi [cytosol]. MAR00239, encoded by ABCA1. Closed in the default model.
- mead acid [extracellular] → mead acid [cytosol]. MAR00304, encoded by SLC27A6 or FABP3 or SLC27A1 or CD36 or SLC27A3 or FABP2 or FABP1 or FABP7 or FABP5 or SLC27A4 or FABP6 or FABP4 or FABP12 or FABP9.
- ATP [cytosol] + H2O [cytosol] + mead acid [cytosol] → ADP [cytosol] + H+ [cytosol] + mead acid [extracellular] + Pi [cytosol]. MAR00307, encoded by ABCA1. Closed in the default model.
- myristic acid [extracellular] → myristic acid [cytosol]. MAR00195, encoded by SLC27A6 or FABP3 or SLC27A1 or CD36 or SLC27A3 or FABP2 or FABP1 or FABP7 or FABP5 or SLC27A4 or FABP6 or FABP4 or FABP12 or FABP9. PMID 12856180, 12883891, 11023036, 1554704, 18021224, 4553030, 793184, 8725559, 8781017, 12739169. Closed in the default model.
- ATP [cytosol] + H2O [cytosol] + myristic acid [cytosol] → ADP [cytosol] + H+ [cytosol] + myristic acid [extracellular] + Pi [cytosol]. MAR00198, encoded by ABCA1. PMID 16858612. Closed in the default model.
- ATP [cytosol] + CoA [cytosol] + myristic acid [extracellular] → AMP [cytosol] + myristoyl-CoA [cytosol] + PPi [cytosol]. Uptake of Hexadecanoate, no gene assigned. PMID 10518211, 20086080, 12856180, 26635907.
- SMCFA-blood-pool → 0.125 butyrate + 0.125 decanoic acid + 0.125 heptylic acid + 0.125 hexanoic acid + 0.125 nonanoic acid + 0.125 octanoic acid + 0.125 undecylic acid + 0.125 valeric acid in the extracellular. MAR00017, no gene assigned. Closed in the default model.
- decanoic acid [extracellular] ⇌ decanoic acid [cytosol]. MAR00179, encoded by SLC27A6 or FABP3 or SLC27A1 or CD36 or SLC27A3 or FABP2 or FABP1 or FABP7 or FABP5 or SLC27A4 or FABP6 or FABP4 or FABP12 or FABP9. PMID 12856180, 12883891, 11023036, 1554704, 18021224, 4553030, 793184, 8725559, 8781017, 12739169.
- ATP [cytosol] + decanoic acid [cytosol] + H2O [cytosol] → ADP [cytosol] + decanoic acid [extracellular] + H+ [cytosol] + Pi [cytosol]. ATP-Binding Cassette (ABC) Tcdb:3.A.1.211.1 (EC 1.3.1.27), encoded by ABCA1. PMID 16858612. Closed in the default model.
- heptylic acid [extracellular] ⇌ heptylic acid [cytosol]. MAR00170, encoded by SLC27A6 or FABP3 or SLC27A1 or CD36 or SLC27A3 or FABP2 or FABP1 or FABP7 or FABP5 or SLC27A4 or FABP6 or FABP4 or FABP12 or FABP9.
- hexanoic acid [extracellular] ⇌ hexanoic acid [cytosol]. MAR00167, encoded by SLC27A6 or FABP3 or SLC27A1 or CD36 or SLC27A3 or FABP2 or FABP1 or FABP7 or FABP5 or SLC27A4 or FABP6 or FABP4 or FABP12 or FABP9.
- nonanoic acid [extracellular] ⇌ nonanoic acid [cytosol]. MAR00176, encoded by SLC27A6 or FABP3 or SLC27A1 or CD36 or SLC27A3 or FABP2 or FABP1 or FABP7 or FABP5 or SLC27A4 or FABP6 or FABP4 or FABP12 or FABP9.
- octanoic acid [extracellular] ⇌ octanoic acid [cytosol]. MAR00173, encoded by SLC27A6 or FABP3 or SLC27A1 or CD36 or SLC27A3 or FABP2 or FABP1 or FABP7 or FABP5 or SLC27A4 or FABP6 or FABP4 or FABP12 or FABP9.
- undecylic acid [extracellular] → undecylic acid [cytosol]. MAR00183, encoded by SLC27A6 or FABP3 or SLC27A1 or CD36 or SLC27A3 or FABP2 or FABP1 or FABP7 or FABP5 or SLC27A4 or FABP6 or FABP4 or FABP12 or FABP9. Closed in the default model.
- valeric acid [extracellular] ⇌ valeric acid [cytosol]. MAR00164, encoded by SLC27A6 or FABP3 or SLC27A1 or CD36 or SLC27A3 or FABP2 or FABP1 or FABP7 or FABP5 or SLC27A4 or FABP6 or FABP4 or FABP12 or FABP9.
- phytanic acid [extracellular] → phytanic acid [cytosol]. MAR00440, no gene assigned.
- phytanic acid [cytosol] → phytanic acid [peroxisome]. MAR03478, no gene assigned.
- ATP [cytosol] + bile-PC pool [cytosol] + H2O [cytosol] → ADP [cytosol] + bile-PC pool [extracellular] + H+ [cytosol] + Pi [cytosol]. MAR00470, encoded by ABCB4. PMID 12663868, 16622704, 17404808. Closed in the default model.
- glucosylceramide pool [cytosol] ⇌ glucosylceramide pool [extracellular]. MAR00770, encoded by GLTP.
- ATP [Golgi apparatus] + glucosylceramide pool [extracellular] + H2O [Golgi apparatus] → ADP [Golgi apparatus] + glucosylceramide pool [Golgi apparatus] + H+ [Golgi apparatus] + Pi [Golgi apparatus]. Endocytosis of Glucosylceramide, no gene assigned. Closed in the default model.
- glucosylceramide pool [cytosol] ⇌ glucosylceramide pool [Golgi apparatus]. MAR08146, encoded by CERT1.
- glucosylceramide pool [Golgi apparatus] → glucosylceramide pool [extracellular]. Vesicle Transport of Glucosylceramide from Golgi to Extracellular, no gene assigned.
- ATP [lysosome] + glucosylceramide pool [extracellular] + H2O [lysosome] → ADP [lysosome] + glucosylceramide pool [lysosome] + H+ [lysosome] + Pi [lysosome]. Endocytosis of Glucosylceramide, no gene assigned. Closed in the default model.
- glucosylceramide pool [cytosol] ⇌ glucosylceramide pool [lysosome]. MAR00769, no gene assigned.
- sphingosine-1-phosphate [cytosol] ⇌ sphingosine-1-phosphate [extracellular]. MAR00782, no gene assigned.
- D-lactate [extracellular] + H+ [extracellular] → D-lactate [cytosol] + H+ [cytosol]. MAR03858, encoded by SLC16A8 or SLC16A6 or SLC16A7 or SLC16A3 or SLC16A1 or SLC16A4 or SLC16A5.
- D-lactate [cytosol] + H+ [cytosol] ⇌ D-lactate [mitochondria] + H+ [mitochondria]. MAR08513, encoded by SLC16A1.
- O2- [cytosol] ⇌ O2- [extracellular]. MAR03959, no gene assigned.
- ATP + H2O → ADP + H+ + Pi in the cytosol. MAR03964, no gene assigned. Closed in the default model.
- pyridoxal [cytosol] ⇌ pyridoxal [extracellular]. MAR04062, no gene assigned. PMID 14977409, 4469603.
- pyridoxal-phosphate [cytosol] ⇌ pyridoxal-phosphate [extracellular]. MAR04063, no gene assigned. PMID 14977409.
- xanthurenate [cytosol] ⇌ xanthurenate [extracellular]. MAR04249, no gene assigned. PMID 18124509, 6027578.
- methylimidazoleacetic acid [cytosol] ⇌ methylimidazoleacetic acid [extracellular]. MAR04432, no gene assigned.
- adenine [cytosol] ⇌ adenine [extracellular]. MAR04847, encoded by SLC29A2. PMID 12838422, 168203, 3728675, 8438778, 12006583, 14747464, 16595656, 17187757, 17279066, 6778226, 7479738, 7419607, 1260500.
- hypoxanthine [cytosol] ⇌ hypoxanthine [extracellular]. MAR04848, encoded by SLC29A2. PMID 12838422, 168203, 3728675, 8438778, 12006583, 14747464, 16595656, 17187757, 17279066, 6778226, 7479738, 7419607, 1260500.
- NH3 [cytosol] → NH3 [extracellular]. MAR04873, encoded by RHAG. PMID 3888072. Closed in the default model.
- uracil [cytosol] ⇌ uracil [extracellular]. MAR04882, encoded by SLC29A2. PMID 12838422, 168203, 3728675, 8438778, 12006583, 14747464, 16595656, 17187757, 17279066, 6778226, 7479738, 7419607, 1260500.
- H2O [cytosol] → H2O [extracellular]. MAR04885, encoded by AQP6 or SLC5A1 or AQP8 or AQP10 or AQP5 or AQP7 or AQP3 or AQP2 or AQP4 or AQP1 or AQP7B. PMID 3888072, 4684694. Closed in the default model.
- O2 [cytosol] → O2 [extracellular]. MAR04896, no gene assigned. Closed in the default model.
- 3 Na+ [extracellular] + Pi [extracellular] → 3 Na+ [cytosol] + Pi [cytosol]. MAR04910, encoded by SLC17A2 or SLC17A3 or SLC17A1 or SLC34A1 or SLC17A4 or SLC34A2. PMID 12750889, 12759754, 12806205, 12811560. Closed in the default model.
- 3 Na+ [extracellular] + 2 Pi [extracellular] → 3 Na+ [cytosol] + 2 Pi [cytosol]. MAR04911, encoded by SLC20A1 or SLC20A2.
- 2 Na+ [extracellular] + Pi [extracellular] → 2 Na+ [cytosol] + Pi [cytosol]. MAR04912, encoded by SLC20A1 or SLC20A2 or SLC34A3. Closed in the default model.
- CO2 [cytosol] ⇌ CO2 [extracellular]. MAR04919, no gene assigned. PMID 3888072, 911815.
- 3 Na+ [extracellular] + succinate [extracellular] → 3 Na+ [cytosol] + succinate [cytosol]. MAR04938, encoded by SLC13A3. PMID 12739168, 12915942. Closed in the default model.
- 2 Na+ [extracellular] + succinate [extracellular] → 2 Na+ [cytosol] + succinate [cytosol]. MAR04939, encoded by SLC13A2. Closed in the default model.
- UTP [cytosol] → UTP [extracellular]. MAR04947, no gene assigned. PMID 179827, 9305892. Closed in the default model.
- acetaldehyde [cytosol] ⇌ acetaldehyde [extracellular]. MAR04948, no gene assigned.
- urea [cytosol] ⇌ urea [extracellular]. MAR04949, encoded by AQP9 or SLC14A2 or SLC14A1. PMID 10505683, 10747366, 11546670, 12571750, 12856182, 8514890, 9124577.
- nicotinamide [cytosol] → nicotinamide [extracellular]. MAR04969, no gene assigned. PMID 17928533. Closed in the default model.
- thymine [cytosol] ⇌ thymine [extracellular]. MAR04980, encoded by SLC29A2. PMID 12838422, 168203, 3728675, 8438778, 12006583, 14747464, 16595656, 17187757, 17279066, 6778226, 7479738, 7419607, 1260500.
- guanine [cytosol] → guanine [extracellular]. MAR04985, encoded by SLC29A2. PMID 12838422, 168203, 3728675, 8438778, 12006583, 14747464, 16595656, 17187757, 17279066, 6778226, 7479738, 7419607, 1260500. Closed in the default model.
- H2S [cytosol] ⇌ H2S [extracellular]. MAR04990, no gene assigned.
- pyridoxine [cytosol] ⇌ pyridoxine [extracellular]. MAR04993, no gene assigned. PMID 14977409.
- spermidine [cytosol] ⇌ spermidine [extracellular]. MAR04994, encoded by SLC22A1. PMID 1526979.
- glucosamine [extracellular] → glucosamine [cytosol]. MAR04996, encoded by SLC2A1 or SLC2A2 or SLC2A4. PMID 12750891.
- ethanol [cytosol] ⇌ ethanol [extracellular]. MAR05000, no gene assigned.
- ribitol [cytosol] ⇌ ribitol [extracellular]. MAR05002, no gene assigned. PMID 15234337.
- bilirubin [extracellular] + Na+ [extracellular] → bilirubin [cytosol] + Na+ [cytosol]. MAR05005, encoded by CP. PMID 11023036, 1554704, 18021224, 4553030, 8725559. Closed in the default model.
- NO [cytosol] ⇌ NO [extracellular]. MAR05009, no gene assigned.
- pyridoxamine [cytosol] ⇌ pyridoxamine [extracellular]. MAR05010, no gene assigned. PMID 14977409.
- methylglyoxal [cytosol] ⇌ methylglyoxal [extracellular]. MAR05011, no gene assigned.
- D-3-amino-isobutanoate [cytosol] → D-3-amino-isobutanoate [extracellular]. MAR05020, no gene assigned.
- NH4+ [cytosol] → NH4+ [extracellular]. MAR05023, encoded by RHAG. Closed in the default model.
- albumin [cytosol] → albumin [extracellular]. MAR05198, no gene assigned. PMID 15843442, 2396980, 3578517, 9160046. Closed in the default model.
- albumin [extracellular] → albumin [lysosome]. MAR05197, no gene assigned. PMID 15843442, 2396980, 3578517, 9160046. Closed in the default model.
- antichymotrypsin [cytosol] → antichymotrypsin [extracellular]. MAR05200, no gene assigned. Closed in the default model.
- antichymotrypsin [extracellular] → antichymotrypsin [lysosome]. MAR05199, no gene assigned. Closed in the default model.
- antitrypsin [cytosol] ⇌ antitrypsin [extracellular]. MAR05202, no gene assigned. PMID 12023832, 15843442, 2396980, 3578517, 7544533, 9160046.
- antitrypsin [extracellular] → antitrypsin [lysosome]. MAR05201, no gene assigned. PMID 12023832, 15843442, 2396980, 3578517, 7544533, 9160046. Closed in the default model.
- apoA1 [cytosol] ⇌ apoA1 [extracellular]. MAR05206, no gene assigned. PMID 15976321, 16680030.
- apoA1 [extracellular] → apoA1 [lysosome]. MAR05204, no gene assigned. PMID 12006608. Closed in the default model.
- fibrinogen [cytosol] → fibrinogen [extracellular]. MAR05213, no gene assigned. PMID 10766195, 11460506, 18676163, 2695254. Closed in the default model.
- fibrinogen [extracellular] → fibrinogen [lysosome]. MAR05212, no gene assigned. PMID 10766195, 11460506, 18676163, 2695254. Closed in the default model.
- haptoglobin [cytosol] → haptoglobin [extracellular]. MAR05215, no gene assigned. Closed in the default model.
- haptoglobin [extracellular] → haptoglobin [lysosome]. MAR05214, no gene assigned. Closed in the default model.
- plasminogen [cytosol] → plasminogen [extracellular]. MAR05216, no gene assigned. Closed in the default model.
- plasminogen [extracellular] → plasminogen [lysosome]. MAR05217, no gene assigned. Closed in the default model.
- prothrombin [cytosol] → prothrombin [extracellular]. MAR05219, no gene assigned. Closed in the default model.
- prothrombin [extracellular] → prothrombin [lysosome]. MAR05218, no gene assigned. Closed in the default model.
- MAM00186c [cytosol] ⇌ MAM00186s [extracellular]. MAR05221, no gene assigned.
- MAM00186s [extracellular] → MAM00186l [lysosome]. MAR05220, no gene assigned. Closed in the default model.
- LPL [cytosol] → LPL [extracellular]. MAR05231, no gene assigned. Closed in the default model.
- HDL remnant [extracellular] → HDL remnant [lysosome]. MAR05232, no gene assigned. Closed in the default model.
- HDL [endoplasmic reticulum] → HDL [extracellular]. MAR05236, no gene assigned.
- LDL remnant [extracellular] → LDL remnant [lysosome]. MAR05237, no gene assigned.
- LDL [endoplasmic reticulum] → LDL [extracellular]. MAR05240, no gene assigned. Closed in the default model.
- chylomicron remnant [extracellular] → chylomicron remnant [lysosome]. MAR05246, encoded by LDLR. Closed in the default model.
- ATP [cytosol] + H2O [cytosol] + K+ [extracellular] + Na+ [cytosol] → ADP [cytosol] + H+ [cytosol] + K+ [cytosol] + Na+ [extracellular] + Pi [cytosol]. MAR05295 (EC 3.6.3.9), encoded by (ATP1B4 and FXYD2 and ATP1A1) or (ATP1A2 and ATP1B2 and FXYD2) or (ATP1A2 and ATP1B3 and FXYD2) or (ATP1B4 and ATP1A3 and FXYD2) or (ATP1A3 and FXYD2 and ATP1B1) or (ATP1A3 and ATP1B2 and FXYD2) or (ATP1B3 and ATP1A3 and FXYD2) or (ATP1B4 and ATP1A4 and FXYD2) or (ATP1A4 and FXYD2 and ATP1B1) or (ATP1B2 and ATP1A4 and FXYD2) or (ATP1B3 and ATP1A4 and FXYD2) or (FXYD2 and ATP1B1 and ATP1A1) or (ATP1B2 and FXYD2 and ATP1A1) or (ATP1B3 and FXYD2 and ATP1A1) or (ATP1A2 and ATP1B4 and FXYD2) or (ATP1A2 and FXYD2 and ATP1B1). PMID 2835623, 6258180. Closed in the default model.
- methanol [cytosol] ⇌ methanol [extracellular]. MAR05296, no gene assigned.
- ATP [cytosol] ⇌ ATP [extracellular]. MAR05303, no gene assigned. PMID 10913128, 11147574, 11557556, 12269403, 14613890, 15210701, 15958381, 17124168, 179827, 18697206, 3031070, 3244197, 9305892.
- H+ [extracellular] + Pi [extracellular] → H+ [cytosol] + Pi [cytosol]. MAR05413, encoded by SLC20A1 or SLC20A2.
- ATP [cytosol] + H2O [cytosol] + 2 K+ [extracellular] + 3 Na+ [cytosol] → ADP [cytosol] + H+ [cytosol] + 2 K+ [cytosol] + 3 Na+ [extracellular] + Pi [cytosol]. MAR05429, encoded by (ATP1B4 and FXYD2 and ATP1A1) or (ATP1A2 and ATP1B2 and FXYD2) or (ATP1A2 and ATP1B3 and FXYD2) or (ATP1B4 and ATP1A3 and FXYD2) or (ATP1A3 and FXYD2 and ATP1B1) or (ATP1A3 and ATP1B2 and FXYD2) or (ATP1B3 and ATP1A3 and FXYD2) or (ATP1B4 and ATP1A4 and FXYD2) or (ATP1A4 and FXYD2 and ATP1B1) or (ATP1B2 and ATP1A4 and FXYD2) or (ATP1B3 and ATP1A4 and FXYD2) or (FXYD2 and ATP1B1 and ATP1A1) or (ATP1B2 and FXYD2 and ATP1A1) or (ATP1B3 and FXYD2 and ATP1A1) or (ATP1A2 and ATP1B4 and FXYD2) or (ATP1A2 and FXYD2 and ATP1B1). Closed in the default model.
- H+ [cytosol] + Na+ [extracellular] → H+ [extracellular] + Na+ [cytosol]. MAR05430, encoded by SLC9A3 or SLC9A1 or SLC9A2 or SLC9A5 or SLC9A4 or SLC9A9. Closed in the default model.
- K+ [cytosol] → K+ [extracellular]. MAR05433, encoded by (ABCC8 and KCNJ8) or (ABCC9 and KCNJ8) or (ABCC8 and KCNJ11) or (ABCC9 and KCNJ11). Closed in the default model.